Peptidoglycan biosynthesis - Enterobacter sp. SES19
KEGG pathway ente00550
Organism: Enterobacter sp. SES19 (Prokaryotes > Bacteria > Enterobacteria > Enterobacter)
The steps and any description are KEGG's general ones. This genome's genes are matched to them by orthology.
Only part of this genome's gene assignments is listed here.
Class: Metabolism > Glycan biosynthesis and metabolism

Reactions:
UDP-N-acetyl-alpha-D-glucosamine => UDP-N-acetyl-3-(1-carboxyvinyl)-D-glucosamine. Phosphoenolpyruvate + UDP-N-acetyl-alpha-D-glucosamine <=> UDP-N-acetyl-3-(1-carboxyvinyl)-D-glucosamine + Orthophosphate (R00660, EC 2.5.1.7). Catalysed by UDP-N-acetylglucosamine 1-carboxyvinyltransferase: murA (GXP72_20245).
UDP-N-acetyl-3-(1-carboxyvinyl)-D-glucosamine => UDP-N-acetylmuramate. UDP-N-acetylmuramate + NAD+ <=> UDP-N-acetyl-3-(1-carboxyvinyl)-D-glucosamine + NADH + H+ (R03191, EC 1.3.1.98). Catalysed by UDP-N-acetylmuramate dehydrogenase: murB (GXP72_21710).
UDP-N-acetylmuramate => UDP-N-acetylmuramoyl-L-alanine. ATP + UDP-N-acetylmuramate + L-Alanine <=> ADP + Orthophosphate + UDP-N-acetylmuramoyl-L-alanine (R03193, EC 6.3.2.8). Catalysed by UDP-N-acetylmuramate--alanine ligase: murC (GXP72_03680).
UDP-N-acetylmuramoyl-L-alanine => UDP-N-acetylmuramoyl-L-alanyl-D-glutamate. ATP + UDP-N-acetylmuramoyl-L-alanine + D-Glutamate <=> ADP + Orthophosphate + UDP-N-acetylmuramoyl-L-alanyl-D-glutamate (R02783, EC 6.3.2.9). Catalysed by UDP-N-acetylmuramoylalanine--D-glutamate ligase: murD (GXP72_03665).
UDP-N-acetylmuramoyl-L-alanyl-gamma-D-glutamyl-L-lysine + D-Alanyl-D-alanine => UDPMurNAc(oyl-L-Ala-D-gamma-Glu-L-Lys-D-Ala-D-Ala). ATP + UDP-N-acetylmuramoyl-L-alanyl-gamma-D-glutamyl-L-lysine + D-Alanyl-D-alanine <=> ADP + Orthophosphate + UDPMurNAc(oyl-L-Ala-D-gamma-Glu-L-Lys-D-Ala-D-Ala) (R04573, EC 6.3.2.10). Catalysed by UDP-N-acetylmuramoyl-tripeptide--D-alanyl-D-alanine ligase: murF (GXP72_03655).
UDPMurNAc(oyl-L-Ala-D-gamma-Glu-L-Lys-D-Ala-D-Ala) + di-trans,poly-cis-Undecaprenyl phosphate => MurAc(oyl-L-Ala-D-gamma-Glu-L-Lys-D-Ala-D-Ala)-diphospho-undecaprenol. UDPMurNAc(oyl-L-Ala-D-gamma-Glu-L-Lys-D-Ala-D-Ala) + di-trans,poly-cis-Undecaprenyl phosphate <=> UMP + MurAc(oyl-L-Ala-D-gamma-Glu-L-Lys-D-Ala-D-Ala)-diphospho-undecaprenol (R05629, EC 2.7.8.13). Catalysed by phospho-N-acetylmuramoyl-pentapeptide-transferase: mraY (GXP72_03660).
MurAc(oyl-L-Ala-D-gamma-Glu-L-Lys-D-Ala-D-Ala)-diphospho-undecaprenol => Undecaprenyl-diphospho-N-acetylmuramoyl-(N-acetylglucosamine)-L-alanyl-gamma-D-glutamyl-L-lysyl-D-alanyl-D-alanine. MurAc(oyl-L-Ala-D-gamma-Glu-L-Lys-D-Ala-D-Ala)-diphospho-undecaprenol + UDP-N-acetyl-alpha-D-glucosamine <=> Undecaprenyl-diphospho-N-acetylmuramoyl-(N-acetylglucosamine)-L-alanyl-gamma-D-glutamyl-L-lysyl-D-alanyl-D-alanine + UDP (R05662, EC 2.4.1.227). Catalysed by UDP-N-acetylglucosamine--N-acetylmuramyl-(pentapeptide) pyrophosphoryl-undecaprenol N-acetylglucosamine transferase: murG (GXP72_03675).
UDP-N-acetylmuramoyl-L-alanyl-D-glutamate => UDP-N-acetylmuramoyl-L-alanyl-gamma-D-glutamyl-meso-2,6-diaminopimelate. ATP + UDP-N-acetylmuramoyl-L-alanyl-D-glutamate + meso-2,6-Diaminoheptanedioate <=> ADP + Orthophosphate + UDP-N-acetylmuramoyl-L-alanyl-gamma-D-glutamyl-meso-2,6-diaminopimelate (R02788, EC 6.3.2.13). Catalysed by UDP-N-acetylmuramoyl-L-alanyl-D-glutamate--2,6-diaminopimelate ligase: murE (GXP72_03650).
UDP-N-acetylmuramoyl-L-alanyl-gamma-D-glutamyl-meso-2,6-diaminopimelate + D-Alanyl-D-alanine => UDP-N-acetylmuramoyl-L-alanyl-D-glutamyl-6-carboxy-L-lysyl-D-alanyl-D-alanine. ATP + UDP-N-acetylmuramoyl-L-alanyl-gamma-D-glutamyl-meso-2,6-diaminopimelate + D-Alanyl-D-alanine <=> ADP + Orthophosphate + UDP-N-acetylmuramoyl-L-alanyl-D-glutamyl-6-carboxy-L-lysyl-D-alanyl-D-alanine (R04617, EC 6.3.2.10). Catalysed by UDP-N-acetylmuramoyl-tripeptide--D-alanyl-D-alanine ligase: murF.
UDP-N-acetylmuramoyl-L-alanyl-D-glutamyl-6-carboxy-L-lysyl-D-alanyl-D-alanine + di-trans,poly-cis-Undecaprenyl phosphate => Undecaprenyl-diphospho-N-acetylmuramoyl-L-alanyl-D-glutamyl-meso-2,6-diaminopimeloyl-D-alanyl-D-alanine. UDP-N-acetylmuramoyl-L-alanyl-D-glutamyl-6-carboxy-L-lysyl-D-alanyl-D-alanine + di-trans,poly-cis-Undecaprenyl phosphate <=> UMP + Undecaprenyl-diphospho-N-acetylmuramoyl-L-alanyl-D-glutamyl-meso-2,6-diaminopimeloyl-D-alanyl-D-alanine (R05630, EC 2.7.8.13). Catalysed by phospho-N-acetylmuramoyl-pentapeptide-transferase: mraY.
Undecaprenyl-diphospho-N-acetylmuramoyl-L-alanyl-D-glutamyl-meso-2,6-diaminopimeloyl-D-alanyl-D-alanine => Undecaprenyl-diphospho-N-acetylmuramoyl-(N-acetylglucosamine)-L-alanyl-D-glutamyl-meso-2,6-diaminopimeloyl-D-alanyl-D-alanine. Undecaprenyl-diphospho-N-acetylmuramoyl-L-alanyl-D-glutamyl-meso-2,6-diaminopimeloyl-D-alanyl-D-alanine + UDP-N-acetyl-alpha-D-glucosamine <=> Undecaprenyl-diphospho-N-acetylmuramoyl-(N-acetylglucosamine)-L-alanyl-D-glutamyl-meso-2,6-diaminopimeloyl-D-alanyl-D-alanine + UDP (R05032, EC 2.4.1.227). Catalysed by UDP-N-acetylglucosamine--N-acetylmuramyl-(pentapeptide) pyrophosphoryl-undecaprenol N-acetylglucosamine transferase: murG.
UDP-N-acetyl-3-(1-carboxyvinyl)-D-glucosamine => UDP-N-acetylmuramate. UDP-N-acetylmuramate + NADP+ <=> UDP-N-acetyl-3-(1-carboxyvinyl)-D-glucosamine + NADPH + H+ (R03192, EC 1.3.1.98). Catalysed by UDP-N-acetylmuramate dehydrogenase: murB.
D-Alanine <=> D-Alanyl-D-alanine. ATP + 2 D-Alanine <=> ADP + Orthophosphate + D-Alanyl-D-alanine (R01150, EC 6.3.2.4). Catalysed by D-alanine-D-alanine ligase: GXP72_03685.
trans,trans-Farnesyl diphosphate => di-trans,poly-cis-Undecaprenyl diphosphate. trans,trans-Farnesyl diphosphate + 8 Isopentenyl diphosphate <=> di-trans,poly-cis-Undecaprenyl diphosphate + 8 Diphosphate (R06447, EC 2.5.1.31). Catalysed by undecaprenyl diphosphate synthase: ispU (GXP72_04110).
di-trans,poly-cis-Undecaprenyl diphosphate => di-trans,poly-cis-Undecaprenyl phosphate. di-trans,poly-cis-Undecaprenyl diphosphate + H2O <=> di-trans,poly-cis-Undecaprenyl phosphate + Orthophosphate (R05627, EC 3.6.1.27). Catalysed by undecaprenyl-diphosphatase: bacA (GXP72_19450); undecaprenyl-diphosphatase: ybjG (GXP72_07105).

Other genes on the map:
ftsW (GXP72_03670): peptidoglycan glycosyltransferase [K03588; EC 2.4.99.28]
mtgA (GXP72_20335): peptidoglycan glycosyltransferase [K03814; EC 2.4.99.28]
mrcB (GXP72_03975): penicillin-binding protein 1B [K05365; EC 2.4.99.28, 3.4.16.4]
mrcA (GXP72_21155): penicillin-binding protein 1A [K05366; EC 2.4.99.28, 3.4.16.4]
pbpC (GXP72_17110): penicillin-binding protein 1C [K05367; EC 2.4.99.28]
mrdA (GXP72_06120): penicillin-binding protein 2 [K05515; EC 3.4.16.4]
mrdB (GXP72_06115): peptidoglycan glycosyltransferase [K05837; EC 2.4.99.28]
dacA (GXP72_06105): serine-type D-Ala-D-Ala carboxypeptidase (penicillin-binding protein 5/6) [K07258; EC 3.4.16.4]
dacC (GXP72_07095): serine-type D-Ala-D-Ala carboxypeptidase (penicillin-binding protein 5/6) [K07258; EC 3.4.16.4]
dacD (GXP72_14955): serine-type D-Ala-D-Ala carboxypeptidase (penicillin-binding protein 5/6) [K07258; EC 3.4.16.4]
